SRR9221926.asm1 (Gibbons-Lab/2021_microbiome_course_data): Glyoxylate and dicarboxylate metabolism
Organism: an organism or community that the file does not name
5 reactions and 7 genes.
The model file names no subsystems; reactions are grouped by the subsystem or pathway that their identifiers have in BiGG, VMH, KEGG or MetaCyc, so a group may be only a fragment of its pathway.

1. 2-dehydro-3-deoxy-phosphogluconate aldolase (DDPGA), EC 4.1.3.16, 4.1.3.42
   4 Hydroxy 2 oxoglutarate <-> Glyoxylate + Pyruvate  (cytosol)
   Genes: k141_623_640 and k141_782_329

2. Glyoxylate oxidase (GLXO1)
   Glyoxylate + H2O + NAD+ -> 2 H+ + NADH + Oxalate  (cytosol)
   Genes: k141_707_17

3. Serine-glyoxilate aminotransferase (SPT_syn), EC 2.6.1.45
   Glyoxylate + L-Serine <-> Glycine + Hydroxypyruvate  (cytosol)
   Genes: k141_2362_20

4. Glycolate oxidase (GLYCTO1), EC 1.1.3.15
   Glycolate + O2 -> Glyoxylate + Hydrogen peroxide  (cytosol)
   Genes: k141_2395_131

5. (3R)-3-Hydroxybutanoyl-CoA hydro-lyase (HBCHLR), EC 4.2.1.55
   (R)-3-Hydroxybutyryl-CoA <-> Crotonoyl-CoA + H2O  (cytosol)
   Genes: k141_707_64 or k141_707_65